Cardiolipin Biosynthesis CL(a-15:0/16:0/i-22:0/23:0) (SMP0314882)

Organism: Mus musculus
Category: Metabolite Pathway / Metabolic

Description:
Cardiolipin (CL) is an important component of the inner mitochondrial membrane where it constitutes about 20% of the total lipid composition. It is essential for the optimal function of numerous enzymes that are involved in mitochondrial energy metabolism (Wikipedia). Cardiolipin biosynthesis occurs mainly in the mitochondria, but there also exists an alternative synthesis route for CDP-diacylglycerol that takes place in the endoplasmic reticulum. This second route may supplement this pathway. All membrane-localized enzymes are coloured dark green in the image. First, dihydroxyacetone phosphate (or glycerone phosphate) from glycolysis is used by the cytosolic enzyme glycerol-3-phosphate dehydrogenase [NAD(+)] to synthesize sn-glycerol 3-phosphate. Second, the mitochondrial outer membrane enzyme glycerol-3-phosphate acyltransferase esterifies an acyl-group to the sn-1 position of sn-glycerol 3-phosphate to form 1-acyl-sn-glycerol 3-phosphate (lysophosphatidic acid or LPA). Third, the enzyme 1-acyl-sn-glycerol-3-phosphate acyltransferase converts LPA into phosphatidic acid (PA or 1,2-diacyl-sn-glycerol 3-phosphate) by esterifying an acyl-group to the sn-2 position of the glycerol backbone. PA is then transferred to the inner mitochondrial membrane to continue cardiolipin synthesis. Fourth, magnesium-dependent phosphatidate cytidylyltransferase catalyzes the conversion of PA into CDP-diacylglycerol. Fifth, CDP-diacylglycerol--glycerol-3-phosphate 3-phosphatidyltransferase synthesizes phosphatidylglycerophosphate (PGP). Sixth, phosphatidylglycerophosphatase and protein-tyrosine phosphatase dephosphorylates PGP to form phosphatidylglycerol (PG). Last, cardiolipin synthase catalyzes the synthesis of cardiolipin by transferring a phosphatidyl group from a second CDP-diacylglycerol to PG. It requires a divalent metal cation cofactor.

Proteins:
Glycerol-3-phosphate dehydrogenase [NAD(+)], cytoplasmic (Gpd1, P13707); Glycerol-3-phosphate dehydrogenase [NAD(+)], cytoplasmic (Gpd1, Q5DTS5); 1-Acyl-sn-glycerol-3-phosphate acyltransferase epsilon (Agpat5, Q9D1E8); 1-acyl-sn-glycerol-3-phosphate acyltransferase epsilon (Agpat5, Q8CGN6); Phosphatidate cytidylyltransferase 2 (Cds2, Q99L43); Phosphatidate cytidylyltransferase 2 (Cds2, Q6NSU1); CDP-diacylglycerol--glycerol-3-phosphate 3-phosphatidyltransferase, mitochondrial (Pgs1, Q8BHF7); CDP-diacylglycerol--glycerol-3-phosphate 3-phosphatidyltransferase, mitochondrial (Pgs1, Q8R4R7); Phosphatidylglycerophosphatase and protein-tyrosine phosphatase 1 (Ptpmt1, Q66GT5); Phosphatidylglycerophosphatase and protein-tyrosine phosphatase 1 (Ptpmt1, Q9D622); Glycerol-3-phosphate acyltransferase; Cardiolipin synthase

Genes in the diagram:
Gpam, Crls1

Metabolites:
Anteisopentadecanoyl-CoA; Coenzyme A; Cytidine monophosphate; Cytidine triphosphate; Dihydroxyacetone phosphate; Glycerol 3-phosphate; Hydrogen Ion; NAD; NADH; PG(16:0/16:0); Phosphate; Pyrophosphate; Water

Reactions among these elements:
1. Dihydroxyacetone phosphate + NADH => Glycerol 3-phosphate + NAD; catalysed by Glycerol-3-phosphate dehydrogenase [NAD(+)], cytoplasmic (Gpd1)

References:
PMID 3027100, PMID 3755721, PMID 3015943, PMID 1721057, PMID 16682971, PMID 16141072